One subsystem of SRR9220471.asm1 (Gibbons-Lab/2021_microbiome_course_data), a genome-scale metabolic model of an organism or community that the file does not name: 5 reactions and 3 genes.
The model file names no subsystems; reactions are grouped by the subsystem or pathway that their identifiers have in BiGG, VMH, KEGG or MetaCyc, so a group may be only a fragment of its pathway.

reaction | equation | compartment | EC | gene rule | PMID
Benzyl alcohol dehydrogenase | Benzyl alcohol + Nicotinamide adenine dinucleotide ⇌ Benzaldehyde + H+ + Nicotinamide adenine dinucleotide - reduced | cytosol | 1.1.1.1, 1.1.1.21, 1.1.1.90 | k141_19_358 | -
Benzaldehyde dehydrogenase | Benzaldehyde + H2O + Nicotinamide adenine dinucleotide ⇌ Benzoate + 2 H+ + Nicotinamide adenine dinucleotide - reduced | cytosol | 1.2.1.28, 1.2.1.29 | - | -
Succinyl:benzoate CoA transferase | Benzoate + 4 H+ + Succinyl-CoA ⇌ Benzoyl-CoA + Succinate | cytosol | - | - | -
Benzoylsuccinyl-CoA thiolase | Coenzyme A + 4 H+ + O-Succinylbenzoyl-CoA ⇌ Benzoyl-CoA + Succinyl-CoA | cytosol | - | - | -
2-[hydroxy(phenyl)methyl]-succinyl-CoA dehydrogenase | (Hydroxymethylphenyl)succinyl-CoA + Nicotinamide adenine dinucleotide ⇌ H+ + Nicotinamide adenine dinucleotide - reduced + O-Succinylbenzoyl-CoA | cytosol | - | k141_21_388 and k141_21_85 | -

Genes: k141_19_358, k141_21_388, k141_21_85

Subsystem: Aromatic Compound degradation